AGORA2 Bacillus cereus HuB2 9: Butanoate metabolism
Organism: Bacillus cereus HuB2 9
14 reactions and 26 genes.

- Acetoacetyl-CoA + Acetate ⇌ Acetoacetate + Acetyl-CoA in the cytosol. Acetyl-CoA:acetoacetyl-CoA transferase, reversible (EC 2.8.3.8), encoded by IGI_RS15925 and IGI_RS15930. MetaNetX MNXR340.
- (R)-3-hydroxybutyrate + NAD+ ⇌ Acetoacetate + H+ + NADH in the cytosol. (R)-3-Hydroxybutanoate:NAD+ oxidoreductase (EC 1.1.1.30), encoded by IGI_RS07490 or WP_000258447.1. MetaNetX MNXR943.
- (R)-Acetoin + CoA + NAD+ ⇌ Acetaldehyde + Acetyl-CoA + H+ + NADH in the cytosol. acetoin dehydrogenase complex (EC 2.3.1.190), encoded by IGI_RS13630 and IGI_RS13620 and IGI_RS13625 and IGI_RS13635. MetaNetX MNXR9077.
- Acetate + Butanoyl-CoA ⇌ Acetyl-CoA + Butyrate in the cytosol. Acetyl-CoA:butyrate-CoA transferase, reversible (EC 2.8.3.8), encoded by IGI_RS15925 and IGI_RS15930. MetaNetX MNXR980.
- ATP + Butyrate ⇌ ADP + Butanoyl phosphate in the cytosol. Butyrate kinase, reversible (EC 2.7.2.7), encoded by WP_000056190.1 or IGI_RS06830. MetaNetX MNXR6040.
- (S)-2-Acetolactate + H+ → (R)-Acetoin + CO2 in the cytosol. acetolactate decarboxylase (EC 4.1.1.5), encoded by WP_000215029.1 or IGI_RS22695. MetaNetX MNXR79588.
- R R 2 3 Butanediol + NAD+ ⇌ (R)-Acetoin + H+ + NADH in the cytosol. R R butanediol dehydrogenase (EC 1.1.1.4), encoded by IGI_RS23640. MetaNetX MNXR79587.
- Glutaconoyl-CoA ⇌ crotonoyl-CoA(4-) + CO2 in the cytosol. Glutaconyl-1-CoA carboxy-lyase, encoded by WP_002049877.1.
- crotonoyl-CoA(4-) + H+ + NADH ⇌ Butanoyl-CoA + NAD+ in the cytosol. acyl-CoA dehydrogenase (butanoyl-CoA) (EC 1.3.8.1), encoded by IGI_RS01135 or IGI_RS01130 or IGI_RS12060 or IGI_RS02660 or IGI_RS15735. MetaNetX MNXR410.
- Butanoyl-CoA + FAD → crotonoyl-CoA(4-) + FADH2 in the cytosol. acyl-CoA dehydrogenase (butanoyl-CoA), encoded by IGI_RS14890.
- Hydroxymethylglutaryl-CoA → Acetoacetate + Acetyl-CoA in the cytosol. Hydroxymethylglutaryl-CoA lyase (EC 4.1.3.4), encoded by WP_000775419.1 or IGI_RS14875. MetaNetX MNXR2984.
- Acetoacetyl-CoA + H+ + NADPH → (S)-3-hydroxybutanoyl-CoA(4-) + NADP+ in the cytosol. acetoacetyl-CoA reductase reversible, encoded by (WP_000538854.1 or IGI_RS01125) or (IGI_RS01125 or WP_000538854.1).
- (S,S)-2,3-Butanediol + NAD+ ⇌ (S)-Acetoin + H+ + NADH in the cytosol. (S,S)-Butane-2,3-diol:NAD+ oxidoreductase (EC 1.1.1.76), encoded by IGI_RS23640. MetaNetX MNXR7182.
- H2O + NAD+ + Succinic semialdehyde ⇌ 2 H+ + NADH + Succinate in the cytosol. succinate-semialdehyde dehydrogenase (NAD), reversible (EC 1.2.1.16, 1.2.1.24), encoded by WP_000261827.1 or WP_000633341.1. MetaNetX MNXR4909.